# Ether lipid metabolism - Escherichia coli O157:H7 EDL933 (EHEC)
KEGG pathway ece00565
Organism: Escherichia coli O157:H7 EDL933 (EHEC) (Prokaryotes > Bacteria > Enterobacteria > Escherichia)
Derived from the reference map by orthology, which does not show that the pathway is active here.
Class: Metabolism > Lipid metabolism

## Reactions
  O-1-Alk-1-enyl-2-acyl-sn-glycero-3-phosphoethanolamine => 1-(1-Alkenyl)-sn-glycero-3-phosphoethanolamine. O-1-Alk-1-enyl-2-acyl-sn-glycero-3-phosphoethanolamine + H2O <=> 1-(1-Alkenyl)-sn-glycero-3-phosphoethanolamine + Carboxylate (R07379, EC 3.1.1.4). Catalysed by phospholipase A1/A2: pldA (Z5342).
  1-Radyl-2-acyl-sn-glycero-3-phosphocholine => 1-Organyl-2-lyso-sn-glycero-3-phosphocholine. 1-Radyl-2-acyl-sn-glycero-3-phosphocholine + H2O <=> 1-Organyl-2-lyso-sn-glycero-3-phosphocholine + Carboxylate (R07387, EC 3.1.1.4). Catalysed by phospholipase A1/A2: pldA.
